D-Glutamine and D-glutamate metabolism in Finegoldia magna
Subsystem of 1260.11 (emmamglass/ProbioticsAndWomensHealth), a genome-scale metabolic model of Finegoldia magna. It holds 3 reactions and 3 genes.
The model file names no subsystems; reactions are grouped by the subsystem or pathway that their identifiers have in BiGG, VMH, KEGG or MetaCyc, so a group may be only a fragment of its pathway.
Identifiers like fma:FMG_0553 are KEGG genes, often of other species, which seem to stand in for this genome's matching genes.

- L-Glutamate <=> D-Glutamate in the cytosol. Glutamate Racemase (EC 5.1.1.3), encoded by fma:FMG_0553.
- UDP-N-acetylmuramoyl-L-alanine + ATP + D-Glutamate => UDP-N-acetylmuramoyl-L-alanyl-D-glutamate + ADP + Phosphate + H+ in the cytosol. UDP-N-acetylmuramoyl-L-alanine:D-glutamate ligase(ADP-forming) (EC 6.3.2.9), encoded by fma:FMG_0615.
- ATP + L-Alanine + UDP-MurNAc => UDP-N-acetylmuramoyl-L-alanine + ADP + Phosphate + H+ in the cytosol. UDP-N-acetylmuramate:L-alanine ligase (ADP-forming) (EC 6.3.2.8), encoded by fma:FMG_0421.

Genes: fma:FMG_0553, fma:FMG_0421, fma:FMG_0615